One subsystem of Model Exported from COBRA Toolbox (hongzhonglu/yeast_GEM_multi_omics_analysis), a genome-scale metabolic model of Saccharomyces cerevisiae S288C: 18 reactions and 24 genes.

1. citrate to cis-aconitate(3-), cytoplasmic
   citrate <-> cis-aconitate + H2O  (cytoplasm)
   Genes: ACO1 [YLR304C]

2. cis-aconitate(3-) to isocitrate
   cis-aconitate + H2O <-> isocitrate  (cytoplasm)
   Genes: ACO1 [YLR304C]

3. fumarase, cytoplasmic
   fumarate + H2O <-> (S)-malate  (cytoplasm)
   Genes: FUM1 [YPL262W]

4. malate dehydrogenase, cytoplasmic
   (S)-malate + NAD <-> H+ + NADH + oxaloacetate  (cytoplasm)
   Genes: MDH2 [YOL126C]

5. malate dehydrogenase, peroxisomal
   (S)-malate + NAD <-> H+ + NADH + oxaloacetate  (cytoplasm)
   Genes: MDH3 [YDL078C]

6. citrate synthase, peroxisomal
   acetyl-CoA + H2O + oxaloacetate -> citrate + coenzyme A + H+  (cytoplasm)
   Genes: CIT2 [YCR005C]

7. cis-aconitate(3-) to isocitrate
   cis-aconitate + H2O <-> isocitrate  (cytoplasm)
   Genes: ACO1 [YLR304C]

8. isocitrate dehydrogenase (NAD+)
   isocitrate + NAD -> 2-oxoglutarate + carbon dioxide + NADH  (cytoplasm)
   Genes: IDH1 [YNL037C] and IDH2 [YOR136W]

9. oxoglutarate dehydrogenase (lipoamide)
   2-oxoglutarate + H+ + lipoamide -> carbon dioxide + S(8)-succinyldihydrolipoamide  (cytoplasm)
   Genes: (KGD2 [YDR148C] and LPD1 [YFL018C] and KGD1 [YIL125W] and KGD4 [YFR049W]) or (KGD2 [YDR148C] and LPD1 [YFL018C] and KGD1 [YIL125W])

10. oxoglutarate dehydrogenase (dihydrolipoamide S-succinyltransferase)
   coenzyme A + S(8)-succinyldihydrolipoamide -> dihydrolipoamide + succinyl-CoA  (cytoplasm)
   Genes: (KGD2 [YDR148C] and LPD1 [YFL018C] and KGD1 [YIL125W] and KGD4 [YFR049W]) or (KGD2 [YDR148C] and LPD1 [YFL018C] and KGD1 [YIL125W])

11. succinate-CoA ligase (ADP-forming)
   ADP + phosphate + succinyl-CoA -> ATP + coenzyme A + succinate  (cytoplasm)
   Genes: LSC2 [YGR244C] and LSC1 [YOR142W]

12. fumarate reductase
   FADH2 + fumarate <-> FAD + H+ + succinate  (cytoplasm)
   Genes: FRD1 [YEL047C]
   Note: model.S(606,350) curated (PR #222)

13. succinate dehydrogenase (ubiquinone-6)
   succinate + ubiquinone-6 <-> fumarate + ubiquinol-6  (cytoplasm)
   Genes: (SDH4 [YDR178W] and SDH9 [YJL045W] and SDH3 [YKL141W] and SDH2 [YLL041C]) or (SDH4 [YDR178W] and SDH3 [YKL141W] and SDH1 [YKL148C] and SDH2 [YLL041C]) or (SHH4 [YLR164W] and SDH9 [YJL045W] and SDH3 [YKL141W] and SDH2 [YLL041C])

14. fumarase
   fumarate + H2O <-> (S)-malate  (cytoplasm)
   Genes: FUM1 [YPL262W]

15. malate dehydrogenase
   (S)-malate + NAD <-> H+ + NADH + oxaloacetate  (cytoplasm)
   Genes: MDH1 [YKL085W]

16. citrate synthase
   acetyl-CoA + H2O + oxaloacetate -> citrate + coenzyme A + H+  (cytoplasm)
   Genes: CIT1 [YNR001C] or CIT3 [YPR001W]

17. citrate to cis-aconitate(3-)
   citrate <-> cis-aconitate + H2O  (cytoplasm)
   Genes: ACO1 [YLR304C]

18. isocitrate dehydrogenase
   isocitrate + NADP(+) -> 2-oxoglutarate + carbon dioxide + NADPH  (cytoplasm)
   Genes: IDP1 [YDL066W]

Genes: ACO1, CIT1, CIT3, CIT2, FUM1, FRD1, IDH1, IDH2, MDH1, MDH2, MDH3, KGD2, LPD1, KGD1, KGD4, SDH4, SDH9, SDH3, SDH2, SDH1, SHH4, LSC2, LSC1, IDP1

Subsystem: Citrate cycle (TCA cycle)